A KEGG organism pathway
Organism: Ralstonia pseudosolanacearum RS 476 (Prokaryotes > Bacteria > Betaproteobacteria > Ralstonia)
Genes are placed on KEGG's reference pathway by orthology. The organism may not use every step.

Reaction sequence 1 (genes listed for only part of it):
(1) Phenylacetic acid => Phenylacetyl-CoA. ATP + Phenylacetic acid + CoA <=> AMP + Diphosphate + Phenylacetyl-CoA (R02539, EC 6.2.1.30). Catalysed by phenylacetate-CoA ligase: paaF (CDC45_14655).
(2) Phenylacetyl-CoA => 2-(1,2-Epoxy-1,2-dihydrophenyl)acetyl-CoA. Phenylacetyl-CoA + Oxygen + NADPH + H+ <=> 2-(1,2-Epoxy-1,2-dihydrophenyl)acetyl-CoA + H2O + NADP+ (R09838, EC 1.14.13.149). Catalysed by ring-1,2-phenylacetyl-CoA epoxidase subunit PaaA: CDC45_20635; ring-1,2-phenylacetyl-CoA epoxidase subunit PaaB: CDC45_20640; ring-1,2-phenylacetyl-CoA epoxidase subunit PaaC: paaI (CDC45_20645); ring-1,2-phenylacetyl-CoA epoxidase subunit PaaD: paaJ (CDC45_20650); ring-1,2-phenylacetyl-CoA epoxidase subunit PaaE: CDC45_20655.
(3) 2-(1,2-Epoxy-1,2-dihydrophenyl)acetyl-CoA <=> 2-Oxepin-2(3H)-ylideneacetyl-CoA (R09837, EC 5.3.3.18). Catalysed by 2-(1,2-epoxy-1,2-dihydrophenyl)acetyl-CoA isomerase: CDC45_14645.
(4) 2-Oxepin-2(3H)-ylideneacetyl-CoA => 3-Oxo-5,6-dehydrosuberyl-CoA semialdehyde. Reaction R09836. No gene is listed for this step.
(5) 3-Oxo-5,6-dehydrosuberyl-CoA semialdehyde => 3-Oxo-5,6-dehydrosuberyl-CoA. Reaction R09820. No gene is listed for this step.
(6) 3-Oxo-5,6-dehydrosuberyl-CoA => 5-Carboxy-2-pentenoyl-CoA. 3-Oxo-5,6-dehydrosuberyl-CoA + CoA <=> 5-Carboxy-2-pentenoyl-CoA + Acetyl-CoA (R09839, EC 2.3.1.223). Catalysed by 2-(1,2-epoxy-1,2-dihydrophenyl)acetyl-CoA isomerase: CDC45_14645.
(7) 5-Carboxy-2-pentenoyl-CoA => (3S)-3-Hydroxyadipyl-CoA. 5-Carboxy-2-pentenoyl-CoA + H2O <=> (3S)-3-Hydroxyadipyl-CoA (R06942, EC 4.2.1.17). Catalysed by enoyl-CoA hydratase: CDC45_14640.
(8) (3S)-3-Hydroxyadipyl-CoA => 3-Oxoadipyl-CoA. (3S)-3-Hydroxyadipyl-CoA + NAD+ <=> 3-Oxoadipyl-CoA + NADH + H+ (R06941, EC 1.1.1.157). Catalysed by 3-hydroxybutyryl-CoA dehydrogenase: CDC45_01260, CDC45_10295.
(9) 3-Oxoadipyl-CoA => Succinyl-CoA. Reaction R00829. No gene is listed for this step.

Further reactions:
trans-3-Hydroxycinnamate => trans-2,3-Dihydroxycinnamate. trans-3-Hydroxycinnamate + Oxygen + NADH + H+ <=> trans-2,3-Dihydroxycinnamate + H2O + NAD+ (R06787, EC 1.14.13.127). Catalysed by 3-(3-hydroxy-phenyl)propionate hydroxylase: CDC45_21130.
2-Hydroxy-2,4-pentadienoate => 4-Hydroxy-2-oxopentanoate. 2-Hydroxy-2,4-pentadienoate + H2O <=> 4-Hydroxy-2-oxopentanoate (R02601, EC 4.2.1.80). Catalysed by 2-keto-4-pentenoate hydratase: CDC45_22070.
4-Hydroxy-2-oxopentanoate => Acetaldehyde. Acetaldehyde + Pyruvate <=> 4-Hydroxy-2-oxopentanoate (R00750, EC 4.1.3.39). Catalysed by 4-hydroxy 2-oxovalerate aldolase: dmpG (CDC45_22090).
Acetaldehyde <=> Acetyl-CoA. Acetaldehyde + CoA + NAD+ <=> Acetyl-CoA + NADH + H+ (R00228, EC 1.2.1.10). Catalysed by acetaldehyde dehydrogenase: CDC45_22085.
3-(3-Hydroxyphenyl)propanoic acid => 3-(2,3-Dihydroxyphenyl)propanoate. 3-(3-Hydroxyphenyl)propanoic acid + Oxygen + NADH + H+ <=> 3-(2,3-Dihydroxyphenyl)propanoate + H2O + NAD+ (R06786, EC 1.14.13.127). Catalysed by 3-(3-hydroxy-phenyl)propionate hydroxylase: CDC45_21130.
Phenylacetyl-CoA => Phenylacetic acid. Phenylacetyl-CoA + H2O <=> Phenylacetic acid + CoA (R09840, EC 3.1.2.-). Catalysed by acyl-CoA thioesterase: paaD (CDC45_14650).
Phenylpyruvate <=> L-Phenylalanine. L-Phenylalanine + 2-Oxoglutarate <=> Phenylpyruvate + L-Glutamate (R00694, EC 2.6.1.1, 2.6.1.57, 2.6.1.9). Catalysed by aspartate aminotransferase: CDC45_05625, CDC45_22335, CDC45_23815; histidinol-phosphate aminotransferase: CDC45_04650, CDC45_15045; aromatic-amino-acid transaminase: CDC45_05165.
D-Phenylalanine => Phenylpyruvate. D-Phenylalanine + H2O + Quinone <=> Phenylpyruvate + Ammonia + Hydroquinone (R01374, EC 1.4.5.1). Catalysed by D-amino-acid dehydrogenase: CDC45_04755, CDC45_11540.
Phenylpyruvate => 2-Hydroxyphenylacetate. Phenylpyruvate + Oxygen <=> 2-Hydroxyphenylacetate + CO2 (R01372, EC 1.13.11.27). Catalysed by 4-hydroxyphenylpyruvate dioxygenase: hppD (CDC45_15855), hppD (CDC45_24250), hppD (CDC45_24415).
D-Phenylalanine <=> Phenylpyruvate. D-Phenylalanine + 2-Oxoglutarate <=> Phenylpyruvate + D-Glutamate (R01582, EC 2.6.1.21). Catalysed by D-alanine transaminase: CDC45_21190.
L-Phenylalanine => 2-Phenylacetamide. L-Phenylalanine + Oxygen <=> 2-Phenylacetamide + CO2 + H2O (R00690, EC 1.13.12.9). Catalysed by phenylalanine 2-monooxygenase: CDC45_16105.
L-Phenylalanine => 2-Phenylacetamide. L-Phenylalanine + Oxygen <=> 2-Phenylacetamide + CO2 (R00698, EC 1.11.1.21). Catalysed by catalase-peroxidase: katG (CDC45_04005).
L-Phenylalanine => L-Tyrosine. Tetrahydrobiopterin + L-Phenylalanine + Oxygen <=> Dihydrobiopterin + L-Tyrosine + H2O (R01795, EC 1.14.16.1). Catalysed by phenylalanine-4-hydroxylase: CDC45_17155.

Compounds on the reference map, across all species:
Pyruvate; Acetyl-CoA; Succinate; L-Phenylalanine; L-Tyrosine; Acetaldehyde; Succinyl-CoA; Fumarate; Phenylpyruvate; trans-Cinnamate; Benzoyl-CoA; Phenylacetyl-CoA; 2-Hydroxy-2,4-pentadienoate; Phenylacetaldehyde; 4-Hydroxyphenylacetate; 3-(2-Hydroxyphenyl)propanoate; trans-2-Hydroxycinnamate; alpha-Oxo-benzeneacetic acid; 3-Oxoadipyl-CoA; D-Phenylalanine; 2-Phenylacetamide; 2-Hydroxy-3-phenylpropenoate; N-Acetyl-L-phenylalanine; 4-Hydroxy-2-oxopentanoate; 3-(2,3-Dihydroxyphenyl)propanoate; Phenylacetylglutamine; 2-Hydroxy-6-oxonona-2,4-diene-1,9-dioate; Phenethylamine; 3-Hydroxyphenylacetate; Phenylacetylglycine; Phenyllactate; Phenylpropanoate; 2-Hydroxyphenylacetate; Phenylethyl alcohol; 2,6-Dihydroxyphenylacetate; Phenylacetic acid; 3-(3-Hydroxyphenyl)propanoic acid; cis-3-(Carboxy-ethyl)-3,5-cyclo-hexadiene-1,2-diol; trans-3-Hydroxycinnamate; cis-3-(3-Carboxyethenyl)-3,5-cyclohexadiene-1,2-diol; trans-2,3-Dihydroxycinnamate; 2-Hydroxy-6-ketononatrienedioate; 5-Carboxy-2-pentenoyl-CoA; (3S)-3-Hydroxyadipyl-CoA; Phenylglyoxylyl-CoA; 3-Oxo-5,6-dehydrosuberyl-CoA; 3-Oxo-5,6-dehydrosuberyl-CoA semialdehyde; 2-Oxepin-2(3H)-ylideneacetyl-CoA; 2-(1,2-Epoxy-1,2-dihydrophenyl)acetyl-CoA; Polyporic acid

The pathway described above: Phenylalanine metabolism - Ralstonia pseudosolanacearum RS 476
KEGG pathway rpu00360
Class: Metabolism > Amino acid metabolism

Related pathways:
Glycolysis / Gluconeogenesis; Citrate cycle (TCA cycle); Tyrosine metabolism; Benzoate degradation; Phenylalanine, tyrosine and tryptophan biosynthesis; Styrene degradation
